Protein export - Bartonella sp. JB63
KEGG pathway barj03060
Organism: Bartonella sp. JB63 (Prokaryotes > Bacteria > Alphaproteobacteria > Bartonella)
The steps and any description are KEGG's general ones. This genome's genes are matched to them by orthology.
Class: Genetic Information Processing > Folding, sorting and degradation

[Genes]
- BJB63x_007610: protein translocase subunit secY/sec61 alpha [K03076]
- BJB63x_007420: protein translocase subunit secE/sec61 gamma [K03073]
- BJB63x_004290: protein translocase subunit secG [K03075]
- BJB63x_004230: protein translocase subunit secF/protein translocase subunit secD [K12257]
- BJB63x_008800: protein translocase subunit yajC [K03210]
- BJB63x_001280: protein translocase subunit yidC [K03217]
- BJB63x_009200: protein translocase subunit secA [K03070; EC 7.4.2.8]
- BJB63x_012940: protein translocase subunit secB [K03071]
- BJB63x_011520: signal recognition particle subunit FFH/SRP54 (srp54) [K03106; EC 3.6.5.4]
- BJB63x_000460: Small signal recognition particle RNA [K01983]
- BJB63x_011950: signal recognition particle-docking protein FtsY [K03110]
- BJB63x_008910: sec-independent protein translocase protein TatA [K03116]
- BJB63x_008900: sec-independent protein translocase protein TatB [K03117]
- BJB63x_008890: Sec-independent protein translocase TatC [K03118]
- BJB63x_003700: signal peptidase I Serine peptidase, MEROPS family S26A [K03100; EC 3.4.21.89]
- BJB63x_012110: signal peptidase II Aspartic peptidase, MEROPS family A08 [K03101; EC 3.4.23.36]
